One subsystem of KBase model GCF_000018545.1, a genome-scale metabolic model of Sinorhizobium fredii NGR234: 13 reactions and 8 genes.
The model file names no subsystems; reactions are grouped by the subsystem or pathway that their identifiers have in BiGG, VMH, KEGG or MetaCyc, so a group may be only a fragment of its pathway.

- NADPH + H+ + 1-Hydroxy-2-methyl-2-butenyl 4-diphosphate => H2O + NADP + DMAPP in the cytosol. dimethyallyl diphosphate:NADP+ oxidoreductase (EC 1.17.1.2), encoded by NGR_c05330.
- Isopentenyldiphosphate <=> DMAPP in the cytosol. Isopentenyl-diphosphate delta3-delta2-isomerase (EC 5.3.3.2), encoded by NGR_a02780.
- Isopentenyldiphosphate + DMAPP => PPi + H+ + Geranyldiphosphate in the cytosol. Dimethylallyl-diphosphate:isopentenyl-diphosphate (EC 2.5.1.1), encoded by NGR_a02750 and NGR_c32770.
- Isopentenyldiphosphate + Geranyldiphosphate => PPi + H+ + Farnesyldiphosphate in the cytosol. Geranyl-diphosphate:isopentenyl-diphosphate geranyltrans-transferase (EC 2.5.1.10), encoded by NGR_a02750 and NGR_c32770.
- 8 Isopentenyldiphosphate + Farnesyldiphosphate <=> 8 PPi + 8 H+ + Bactoprenyl diphosphate in the cytosol. Undecaprenyl diphosphate synthase (EC 2.5.1.31), encoded by NGR_c13380.
- 3 Isopentenyldiphosphate + Farnesyldiphosphate => 3 PPi + 3 H+ + all-trans-Hexaprenyl diphosphate in the cytosol. (2E,6E)-farnesyl-diphosphate:isopentenyl-diphosphate farnesyltranstransferase (adding 3 isopentenyl units) (EC 2.5.1.83), no gene assigned.
- NADP + 2-C-methyl-D-erythritol4-phosphate <=> NADPH + H+ + 1-deoxy-D-xylulose5-phosphate in the cytosol. 1-Deoxy-D-xylulose-5-phosphate isomeroreductase (EC 1.1.1.267), encoded by NGR_c30680.
- NADH + H+ + 1-Hydroxy-2-methyl-2-butenyl 4-diphosphate => H2O + NAD + DMAPP in the cytosol. 1-hydroxy-2-methyl-2-(E)-butenyl 4-diphosphate reductase (dmpp) (EC 1.17.1.2), encoded by NGR_c05330.
- NADH + H+ + 1-Hydroxy-2-methyl-2-butenyl 4-diphosphate => H2O + NAD + Isopentenyldiphosphate in the cytosol. isopentenyl-diphosphate:NAD+ oxidoreductase (EC 1.17.1.2), encoded by NGR_c05330.
- CTP + 2-C-methyl-D-erythritol4-phosphate <=> PPi + 4--cytidine5-diphospho-2-C-methyl-D-erythritol in the cytosol. CTP: 2-C-Methyl-D-erythritol 4-phosphate cytidylyltransferase (EC 2.7.7.60), encoded by NGR_c12940.
- ATP + 4--cytidine5-diphospho-2-C-methyl-D-erythritol <=> ADP + H+ + 2-phospho-4--cytidine5-diphospho-2-C-methyl-D-erythritol in the cytosol. ATP:4-(Cytidine 5'-diphospho)-2-C-methyl-D-erythritol 2-phosphotransferase (EC 2.7.1.148), encoded by NGR_c04560.
- 2-phospho-4--cytidine5-diphospho-2-C-methyl-D-erythritol <=> CMP + 2-C-methyl-D-erythritol2-4-cyclodiphosphate in the cytosol. 2-Phospho-4-(cytidine 5'-diphospho)-2-C-methyl-D-erythritol CMP-lyase (cyclizing) (EC 4.6.1.12), encoded by NGR_c12940.
- NADPH + H+ + 1-Hydroxy-2-methyl-2-butenyl 4-diphosphate => H2O + NADP + Isopentenyldiphosphate in the cytosol. isopentenyl-diphosphate:NAD(P)+ oxidoreductase (EC 1.17.1.2), encoded by NGR_c05330.

Genes: NGR_c05330, NGR_c30680, NGR_a02780, NGR_c12940, NGR_c04560, NGR_a02750, NGR_c32770, NGR_c13380

Subsystem: Terpenoid backbone biosynthesis